SRR9220050.asm1 (Gibbons-Lab/2021_microbiome_course_data): Transport, Outer Membrane Porin (part 1 of 2)
Organism: an organism or community that the file does not name
282 reactions and 12 genes.
The model file names no subsystems; reactions are grouped by the subsystem or pathway that their identifiers have in BiGG, VMH, KEGG or MetaCyc, so a group may be only a fragment of its pathway.

reaction | equation | compartment | EC | gene rule | PMID
(R)-Propane-1,2-diol transport via diffusion (extracellular to periplasm) | (R)-Propane-1,2-diol [extracellular space] <=> (R)-Propane-1,2-diol [periplasm] | several | - | k141_126_25 or k141_25_21 or k141_266_1 or k141_273_20 | -
(S)-Propane-1,2-diol transport via diffusion (extracellular to periplasm) | (S)-Propane-1,2-diol [extracellular space] <=> (S)-Propane-1,2-diol [periplasm] | several | - | k141_126_25 or k141_25_21 or k141_266_1 or k141_273_20 | -
23cAMP transport via diffusion (extracellular to periplasm) | 2',3'-Cyclic AMP [extracellular space] <=> 2',3'-Cyclic AMP [periplasm] | several | - | k141_126_25 or k141_192_67 or k141_25_21 or k141_266_1 or k141_273_20 | -
23cCMP transport via diffusion (extracellular to periplasm) | 2',3'-Cyclic CMP [extracellular space] <=> 2',3'-Cyclic CMP [periplasm] | several | - | k141_126_25 or k141_192_67 or k141_25_21 or k141_266_1 or k141_273_20 | -
23cGMP transport via diffusion (extracellular to periplasm) | 2',3'-Cyclic GMP [extracellular space] <=> 2',3'-Cyclic GMP [periplasm] | several | - | k141_126_25 or k141_192_67 or k141_25_21 or k141_266_1 or k141_273_20 | -
23cUMP transport via diffusion (extracellular to periplasm) | 2',3'-Cyclic UMP [extracellular space] <=> 2',3'-Cyclic UMP [periplasm] | several | - | k141_126_25 or k141_192_67 or k141_25_21 or k141_266_1 or k141_273_20 | -
2,3-diaminopropionate transport via diffusion | 2,3-diaminopropionate [extracellular space] <=> 2,3-diaminopropionate [periplasm] | several | - | k141_126_25 or k141_192_67 or k141_25_21 or k141_266_1 or k141_273_20 | -
Meso-2,6-Diaminoheptanedioate transport via diffusion (extracellular to periplasm) | Meso-2,6-Diaminoheptanedioate [extracellular space] <=> Meso-2,6-Diaminoheptanedioate [periplasm] | several | - | k141_126_25 or k141_192_67 or k141_25_21 or k141_266_1 or k141_273_20 | -
D Glycerate 2 phosphate transport via diffusion extracellular to periplasm | D-Glycerate 2-phosphate [extracellular space] <=> D-Glycerate 2-phosphate [periplasm] | several | - | k141_126_25 or k141_25_21 or k141_266_1 or k141_273_20 | -
Dihydroxyphenylacetaldehyde transport via diffusion (extracellular to periplasm) | 3,4-Dihydroxyphenylacetaldehyde [extracellular space] <=> 3,4-Dihydroxyphenylacetaldehyde [periplasm] | several | - | k141_126_25 or k141_192_67 or k141_25_21 or k141_266_1 or k141_273_20 | -
3AMP transport via diffusion (extracellular to periplasm) | 3 AMP [extracellular space] <=> 3 AMP [periplasm] | several | - | k141_126_25 or k141_192_67 or k141_25_21 or k141_266_1 or k141_273_20 | -
3CMP transport via diffusion (extracellular to periplasm) | 3 CMP [extracellular space] <=> 3 CMP [periplasm] | several | - | k141_126_25 or k141_192_67 or k141_25_21 or k141_266_1 or k141_273_20 | -
3GMP transport via diffusion (extracellular to periplasm) | Guanosine 3 phosphate [extracellular space] <=> Guanosine 3 phosphate [periplasm] | several | - | k141_126_25 or k141_192_67 or k141_25_21 or k141_266_1 or k141_273_20 | -
LalaDgluMdap (tripeptide) transport via diffusion (extracellular to periplasm) | L-alanine-D-glutamate-meso-2,6-diaminoheptanedioate [extracellular space] <=> L-alanine-D-glutamate-meso-2,6-diaminoheptanedioate [periplasm] | several | - | k141_126_25 or k141_192_67 or k141_25_21 or k141_266_1 or k141_273_20 | -
3 Phospho D glycerate transport via diffusion extracellular to periplasm | 3-Phospho-D-glycerate [extracellular space] <=> 3-Phospho-D-glycerate [periplasm] | several | - | k141_126_25 or k141_25_21 or k141_266_1 or k141_273_20 | -
3UMP transport via diffusion (extracellular to periplasm) | 3 UMP [extracellular space] <=> 3 UMP [periplasm] | several | - | k141_126_25 or k141_192_67 or k141_25_21 or k141_266_1 or k141_273_20 | -
3 hydroxyphenylacetic acid transport via diffusion extracellular to periplasm | 3 Hydroxyphenylacetic acid C8H8O3 [extracellular space] <=> 3 Hydroxyphenylacetic acid C8H8O3 [periplasm] | several | - | k141_126_25 or k141_25_21 or k141_266_1 or k141_273_20 | -
4-hydroxyphenylacetaldehyde transport via diffusion (extracellular to periplasm) | 4-Hydroxyphenylacetaldehyde [extracellular space] <=> 4-Hydroxyphenylacetaldehyde [periplasm] | several | - | k141_126_25 or k141_192_67 or k141_25_21 or k141_266_1 or k141_273_20 | -
LalaDgluMdapDala (pentapeptide) transport via diffusion (extracellular to periplasm) | L-alanine-D-glutamate-meso-2,6-diaminoheptanedioate-D-alanine [extracellular space] <=> L-alanine-D-glutamate-meso-2,6-diaminoheptanedioate-D-alanine [periplasm] | several | - | k141_126_25 or k141_192_67 or k141_25_21 or k141_266_1 or k141_273_20 | -
4 hydroxyphenylacetate transport via diffusion extracellular to periplasm | 4 Hydroxyphenylacetic acid C8H8O3 [extracellular space] <=> 4 Hydroxyphenylacetic acid C8H8O3 [periplasm] | several | - | k141_126_25 or k141_25_21 or k141_266_1 or k141_273_20 | -
5-Dehydro-D-gluconate transport via diffusion (extracellular to periplasm) | 5-Dehydro-D-gluconate [extracellular space] <=> 5-Dehydro-D-gluconate [periplasm] | several | - | k141_126_25 or k141_192_67 or k141_25_21 or k141_266_1 or k141_273_20 | -
5-Methylthio-D-ribose transport via proton diffusion (extracellular to periplasm) | 5-Methylthio-D-ribose [extracellular space] <=> 5-Methylthio-D-ribose [periplasm] | several | - | k141_126_25 or k141_25_21 or k141_266_1 or k141_273_20 | -
4-aminobutyrate transport via diffusion (extracellular to periplasm) | 4-Aminobutanoate [extracellular space] <=> 4-Aminobutanoate [periplasm] | several | - | k141_126_25 or k141_192_67 or k141_25_21 or k141_266_1 or k141_273_20 | -
Acetoacetate transport via diffusion (extracellular to periplasm) | Acetoacetate [extracellular space] <=> Acetoacetate [periplasm] | several | - | k141_126_25 or k141_25_21 or k141_266_1 or k141_273_20 | -
Acetaldehyde transport via diffusion (extracellular to periplasm) | Acetaldehyde [extracellular space] <=> Acetaldehyde [periplasm] | several | - | k141_126_25 or k141_192_67 or k141_25_21 or k141_266_1 or k141_273_20 | -
N-acetyl-D-galactosamine 1-phosphate transport via diffusion (extracellular to periplasm) | N-Acetyl-D-galactosamine 1-phosphate [extracellular space] <=> N-Acetyl-D-galactosamine 1-phosphate [periplasm] | several | - | k141_126_25 or k141_192_67 or k141_25_21 or k141_266_1 or k141_273_20 | -
N-acetyl-D-galactosamine transport via diffusion (extracellular to periplasm) | N-Acetyl-D-galactosamine [extracellular space] <=> N-Acetyl-D-galactosamine [periplasm] | several | - | k141_126_25 or k141_192_67 or k141_25_21 or k141_266_1 or k141_273_20 | -
N-acetyl-D-glucosamine 1-phosphate transport via diffusion (extracellular to periplasm) | N-Acetyl-D-glucosamine 1-phosphate [extracellular space] <=> N-Acetyl-D-glucosamine 1-phosphate [periplasm] | several | - | k141_126_25 or k141_192_67 or k141_25_21 or k141_266_1 or k141_273_20 | -
N-Acetyl-D-glucosamine transport via diffusion (extracellular to periplasm) | N-Acetyl-D-glucosamine [extracellular space] <=> N-Acetyl-D-glucosamine [periplasm] | several | - | k141_126_25 or k141_192_67 or k141_25_21 or k141_266_1 or k141_273_20 | -
N-acetyl-D-mannosamine transport via diffusion (extracellular to periplasm) | N-Acetyl-D-mannosamine [extracellular space] <=> N-Acetyl-D-mannosamine [periplasm] | several | - | k141_126_25 or k141_192_67 or k141_25_21 or k141_266_1 or k141_273_20 | -
N-acetylmuramate transport via diffusion (extracellular to periplasm) | N-Acetylmuramate [extracellular space] => N-Acetylmuramate [periplasm] | several | - | k141_126_25 or k141_192_67 or k141_25_21 or k141_266_1 or k141_273_20 | -
Cisaconitat transport via diffusion extracellular to periplasm | Cis-Aconitate [extracellular space] <=> Cis-Aconitate [periplasm] | several | - | k141_126_25 or k141_25_21 or k141_266_1 or k141_273_20 | -
O-Acetyl-L-serine transport via diffusion (extracellular to periplasm) | O-Acetyl-L-serine [extracellular space] <=> O-Acetyl-L-serine [periplasm] | several | - | k141_126_25 or k141_192_67 or k141_25_21 or k141_266_1 or k141_273_20 | -
Acetate transport via diffusion (extracellular to periplasm) | Acetate [extracellular space] <=> Acetate [periplasm] | several | - | k141_126_25 or k141_192_67 or k141_25_21 or k141_266_1 or k141_273_20 | -
Adenine transport via diffusion (extracellular to periplasm) | Adenine [extracellular space] <=> Adenine [periplasm] | several | - | k141_126_25 or k141_192_67 or k141_25_21 or k141_266_1 or k141_273_20 | -
AEP transport via diffusion extracellular to periplasm | 2-Aminoethylphosphonate [extracellular space] <=> 2-Aminoethylphosphonate [periplasm] | several | - | k141_126_25 or k141_25_21 or k141_266_1 or k141_273_20 | -
Agmatine transport via diffusion (extracellular to periplasm) | Agmatine [extracellular space] <=> Agmatine [periplasm] | several | - | k141_126_25 or k141_192_67 or k141_25_21 or k141_266_1 or k141_273_20 | -
Aminoimidazole riboside transport via diffusion extracellular to periplasm | Aminoimidazole-riboside [extracellular space] <=> Aminoimidazole-riboside [periplasm] | several | - | k141_126_25 or k141_25_21 or k141_266_1 or k141_273_20 | -
Alpha-ketoglutarate transport via diffusion (extracellular to periplasm) | 2-Oxoglutarate [extracellular space] <=> 2-Oxoglutarate [periplasm] | several | - | k141_126_25 or k141_192_67 or k141_25_21 or k141_266_1 or k141_273_20 | -
D-alanyl-D-alanine (DalaDala) transport via diffusion (extracellular to periplasm) | D-Alanyl-D-alanine [extracellular space] <=> D-Alanyl-D-alanine [periplasm] | several | - | k141_126_25 or k141_192_67 or k141_25_21 or k141_266_1 or k141_273_20 | -
L-alanine transport via diffusion (extracellular to periplasm) | L-Alanine [extracellular space] <=> L-Alanine [periplasm] | several | - | k141_126_25 or k141_192_67 or k141_25_21 or k141_266_1 or k141_273_20 | -
Allantoin transport via diffusion (extracellular to periplasm) | Allantoin [extracellular space] <=> Allantoin [periplasm] | several | - | k141_126_25 or k141_25_21 or k141_266_1 or k141_273_20 | -
Allose transport via diffusion (extracellular to periplasm) | D-Allose [extracellular space] <=> D-Allose [periplasm] | several | - | k141_126_25 or k141_192_67 or k141_25_21 or k141_266_1 or k141_273_20 | -
AMP transport via diffusion (extracellular to periplasm) | AMP [extracellular space] <=> AMP [periplasm] | several | - | k141_126_25 or k141_192_67 or k141_25_21 or k141_266_1 or k141_273_20 | -
GlcNAc-anhMurNAc transport via diffusion (extracellular to periplasm) | N-Acetyl-D-glucosamine(anhydrous)N-Acetylmuramic acid [extracellular space] <=> N-Acetyl-D-glucosamine(anhydrous)N-Acetylmuramic acid [periplasm] | several | - | k141_126_25 or k141_192_67 or k141_25_21 or k141_266_1 or k141_273_20 | -
Arbutin transport via diffusion (extracellular to periplasm) | Arbutin [extracellular space] => Arbutin [periplasm] | several | - | k141_126_25 or k141_25_21 or k141_266_1 or k141_273_20 | -
L-arabinose transport via diffusion (extracellular to periplasm) | L-Arabinose [extracellular space] <=> L-Arabinose [periplasm] | several | - | k141_126_25 or k141_192_67 or k141_25_21 or k141_266_1 or k141_273_20 | -
L-arginine transport via diffusion (extracellular to periplasm) | L-Arginine [extracellular space] <=> L-Arginine [periplasm] | several | - | k141_126_25 or k141_192_67 or k141_25_21 or k141_266_1 or k141_273_20 | -
L-ascorbate transport via diffusion (extracellular to periplasm) | L-Ascorbate [extracellular space] <=> L-Ascorbate [periplasm] | several | - | k141_126_25 or k141_192_67 or k141_25_21 or k141_266_1 or k141_273_20 | -
L-asparagine transport via diffusion (extracellular to periplasm) | L-Asparagine [extracellular space] <=> L-Asparagine [periplasm] | several | - | k141_126_25 or k141_192_67 or k141_25_21 or k141_266_1 or k141_273_20 | -
Arsenite transport via diffusion (extracellular to periplasm) | Arsenite [extracellular space] <=> Arsenite [periplasm] | several | - | k141_126_25 or k141_192_67 or k141_25_21 or k141_266_1 or k141_273_20 | -
L-aspartate transport via diffusion (extracellular to periplasm) | L-Aspartate [extracellular space] <=> L-Aspartate [periplasm] | several | - | k141_126_25 or k141_192_67 or k141_25_21 or k141_266_1 or k141_273_20 | -
Beta-alanine transport via diffusion (extracellular to periplasm) | Beta-Alanine [extracellular space] <=> Beta-Alanine [periplasm] | several | - | k141_126_25 or k141_192_67 or k141_25_21 or k141_266_1 or k141_273_20 | -
Butanesulfonate transport via diffusion (extracellular to periplasm) | Butanesulfonate [extracellular space] <=> Butanesulfonate [periplasm] | several | - | k141_126_25 or k141_192_67 or k141_25_21 or k141_266_1 or k141_273_20 | -
Butyrate transport via diffusion (extracellular to periplasm) | Butyrate (n-C4:0) [extracellular space] <=> Butyrate (n-C4:0) [periplasm] | several | - | k141_126_25 or k141_192_67 or k141_25_21 or k141_266_1 or k141_273_20 | -
Calcium (Ca+2) transport via diffusion (extracellular to periplasm) | Calcium [extracellular space] <=> Calcium [periplasm] | several | 3.6.3.8 | k141_126_25 or k141_192_67 or k141_25_21 or k141_266_1 or k141_273_20 | -
Cadmium (Cd+2) transport via diffusion (extracellular to periplasm) | Cadmium [extracellular space] <=> Cadmium [periplasm] | several | - | k141_126_25 or k141_192_67 or k141_25_21 or k141_266_1 or k141_273_20 | -
L-Cysteinylglycine transport via diffusion (extracellular to periplasm) | Cys Gly [extracellular space] <=> Cys Gly [periplasm] | several | - | k141_126_25 or k141_192_67 or k141_25_21 or k141_266_1 or k141_273_20 | -
Choline transport via diffusion (extracellular to periplasm) | Choline [extracellular space] <=> Choline [periplasm] | several | - | k141_126_25 or k141_192_67 or k141_25_21 or k141_266_1 or k141_273_20 | -
Chitobiose transport via diffusion (extracellular to periplasm) | N,N'-diacetylchitobiose [extracellular space] <=> N,N'-diacetylchitobiose [periplasm] | several | - | k141_126_25 or k141_25_21 or k141_266_1 or k141_273_20 or k141_274_35 | -
Citrate transport via diffusion (extracellular to periplasm) | Citrate [extracellular space] <=> Citrate [periplasm] | several | - | k141_126_25 or k141_25_21 or k141_266_1 or k141_273_20 | -
Cellobiose transport transport via diffusion extracellular to periplasm | Cellobiose [extracellular space] <=> Cellobiose [periplasm] | several | - | k141_126_25 or k141_25_21 or k141_266_1 or k141_273_20 | -
Chloride (Cl-1) transport via diffusion (extracellular to periplasm) | Chloride [extracellular space] <=> Chloride [periplasm] | several | - | k141_126_25 or k141_192_67 or k141_25_21 or k141_266_1 or k141_273_20 | -
CMP transport via diffusion (extracellular to periplasm) | CMP [extracellular space] <=> CMP [periplasm] | several | - | k141_126_25 or k141_192_67 or k141_25_21 or k141_266_1 or k141_273_20 | -
Chloramphenicol transport via diffusion (extracellular to periplasm) | Chloramphenicol [extracellular space] <=> Chloramphenicol [periplasm] | several | - | k141_126_25 or k141_25_21 or k141_266_1 or k141_273_20 | -
CO2 transport via diffusion (extracellular to periplasm) | CO2 [extracellular space] <=> CO2 [periplasm] | several | - | k141_126_25 or k141_192_67 or k141_25_21 or k141_266_1 or k141_273_20 (can also be spontaneous) | -
Cobalt (Co+2) transport via diffusion (extracellular to periplasm) | Co2+ [extracellular space] <=> Co2+ [periplasm] | several | - | k141_126_25 or k141_192_67 or k141_25_21 or k141_266_1 or k141_273_20 | -
L-carnitine transport via diffusion (extracellular to periplasm) | L-Carnitine [extracellular space] <=> L-Carnitine [periplasm] | several | - | k141_126_25 or k141_192_67 or k141_25_21 or k141_266_1 or k141_273_20 | -
Cytosine transport via diffusion (extracellular to periplasm) | Cytosine [extracellular space] <=> Cytosine [periplasm] | several | - | k141_126_25 or k141_192_67 or k141_25_21 or k141_266_1 or k141_273_20 | -
Copper (Cu+2) transport via diffusion (extracellular to periplasm) | Copper [extracellular space] <=> Copper [periplasm] | several | - | k141_126_25 or k141_192_67 or k141_25_21 or k141_266_1 or k141_273_20 | -
Copper (Cu+1) transport via diffusion (extracellular to periplasm) | Cu+ [extracellular space] <=> Cu+ [periplasm] | several | - | k141_126_25 or k141_192_67 or k141_25_21 or k141_266_1 or k141_273_20 | -
Cyanide transport via diffusion (extracellular to periplasm) | Hydrogen cyanide [extracellular space] <=> Hydrogen cyanide [periplasm] | several | - | k141_126_25 or k141_192_67 or k141_25_21 or k141_266_1 or k141_273_20 | -
Cyanate transport via diffusion (extracellular to periplasm) | Cyanate [extracellular space] <=> Cyanate [periplasm] | several | - | k141_126_25 or k141_192_67 or k141_25_21 or k141_266_1 or k141_273_20 | -
D-cysteine transport via diffusion (extracellular to periplasm) | D-Cysteine [extracellular space] <=> D-Cysteine [periplasm] | several | - | k141_126_25 or k141_192_67 or k141_25_21 or k141_266_1 or k141_273_20 | -
L-cysteine transport via diffusion (extracellular to periplasm) | L-Cysteine [extracellular space] <=> L-Cysteine [periplasm] | several | - | k141_126_25 or k141_192_67 or k141_25_21 or k141_266_1 or k141_273_20 | -
Cytidine transport via diffusion (extracellular to periplasm) | Cytidine [extracellular space] <=> Cytidine [periplasm] | several | - | k141_126_25 or k141_192_67 or k141_25_21 or k141_266_1 or k141_273_20 | -
D-Alanine transport via diffusion (extracellular to periplasm) | D-Alanine [extracellular space] <=> D-Alanine [periplasm] | several | - | k141_126_25 or k141_192_67 or k141_25_21 or k141_266_1 or k141_273_20 | -
DAMP transport via diffusion (extracellular to periplasm) | DAMP [extracellular space] <=> DAMP [periplasm] | several | - | k141_126_25 or k141_192_67 or k141_25_21 or k141_266_1 or k141_273_20 | -
1,5-Diaminopentane transport via diffusion (extracellular to periplasm) | 1,5-Diaminopentane [extracellular space] <=> 1,5-Diaminopentane [periplasm] | several | - | k141_126_25 or k141_192_67 or k141_25_21 or k141_266_1 or k141_273_20 | -
D-arabinose transport via diffusion (extracellular to periplasm) | D Arabinose [extracellular space] <=> D Arabinose [periplasm] | several | - | k141_126_25 or k141_25_21 or k141_266_1 or k141_273_20 | -
Decanoate transport via diffusion (extracellular to periplasm) | Decanoate (n-C10:0) [extracellular space] <=> Decanoate (n-C10:0) [periplasm] | several | - | k141_126_25 or k141_192_67 or k141_25_21 or k141_266_1 or k141_273_20 | -
DCMP transport via diffusion (extracellular to periplasm) | DCMP [extracellular space] <=> DCMP [periplasm] | several | - | k141_126_25 or k141_192_67 or k141_25_21 or k141_266_1 or k141_273_20 | -
2-dehydro-3-deoxy-D-gluconate transport via diffusion (extracellular to periplasm) | 2-Dehydro-3-deoxy-D-gluconate [extracellular space] <=> 2-Dehydro-3-deoxy-D-gluconate [periplasm] | several | - | k141_126_25 or k141_192_67 or k141_25_21 or k141_266_1 or k141_273_20 | -
DGMP transport via diffusion (extracellular to periplasm) | DGMP [extracellular space] <=> DGMP [periplasm] | several | - | k141_126_25 or k141_192_67 or k141_25_21 or k141_266_1 or k141_273_20 | -
Deoxyguanosine transport via diffusion (extracellular to periplasm) | Deoxyguanosine [extracellular space] <=> Deoxyguanosine [periplasm] | several | - | k141_126_25 or k141_192_67 or k141_25_21 or k141_266_1 or k141_273_20 | -
Dihydroxyacetone transport via diffusion (extracellular to periplasm) | Dihydroxyacetone [extracellular space] <=> Dihydroxyacetone [periplasm] | several | - | k141_126_25 or k141_192_67 or k141_25_21 or k141_266_1 or k141_273_20 | -
DIMP transport via diffusion (extracellular to periplasm) | DIMP C10H12N4O7P [extracellular space] <=> DIMP C10H12N4O7P [periplasm] | several | - | k141_126_25 or k141_192_67 or k141_25_21 or k141_266_1 or k141_273_20 | -
Deoxyinosine transport via diffusion (extracellular to periplasm) | Deoxyinosine [extracellular space] <=> Deoxyinosine [periplasm] | several | - | k141_126_25 or k141_192_67 or k141_25_21 or k141_266_1 or k141_273_20 | -
Dimethyl sulfoxide transport via diffusion (extracellular to periplasm) | Dimethyl sulfoxide [extracellular space] <=> Dimethyl sulfoxide [periplasm] | several | - | k141_126_25 or k141_192_67 or k141_25_21 or k141_266_1 or k141_273_20 | -
Dimethyl sulfide transport via diffusion (extracellular to periplasm) | Dimethyl sulfide [extracellular space] <=> Dimethyl sulfide [periplasm] | several | - | k141_126_25 or k141_192_67 or k141_25_21 or k141_266_1 or k141_273_20 | -
Dopamine transport via diffusion (extracellular to periplasm) | Dopamine [extracellular space] <=> Dopamine [periplasm] | several | - | k141_126_25 or k141_192_67 or k141_25_21 or k141_266_1 or k141_273_20 | -
Doxorubicin transport via diffusion (extracellular to periplasm) | Doxorubicin [extracellular space] <=> Doxorubicin [periplasm] | several | - | k141_126_25 or k141_25_21 or k141_266_1 or k141_273_20 | -
Deoxyribose transport via diffusion extracellular to periplasm | Deoxyribose [extracellular space] <=> Deoxyribose [periplasm] | several | - | k141_126_25 or k141_25_21 or k141_266_1 or k141_273_20 | -
D-serine transport via diffusion (extracellular to periplasm) | D-Serine [extracellular space] <=> D-Serine [periplasm] | several | - | k141_126_25 or k141_192_67 or k141_25_21 or k141_266_1 or k141_273_20 | -
DTMP transport via diffusion (extracellular to periplasm) | DTMP [extracellular space] <=> DTMP [periplasm] | several | - | k141_126_25 or k141_192_67 or k141_25_21 or k141_266_1 or k141_273_20 | -
DUMP transport via diffusion (extracellular to periplasm) | DUMP [extracellular space] <=> DUMP [periplasm] | several | - | k141_126_25 or k141_192_67 or k141_25_21 or k141_266_1 or k141_273_20 | -
D-lactate transport via diffusion (extracellular to periplasm) | D-Lactate [extracellular space] <=> D-Lactate [periplasm] | several | - | k141_126_25 or k141_192_67 or k141_25_21 or k141_266_1 or k141_273_20 | -
Ethanolamine transport via diffusion (extracellular) | Ethanolamine [extracellular space] <=> Ethanolamine [periplasm] | several | - | k141_126_25 or k141_192_67 or k141_25_21 or k141_266_1 or k141_273_20 | -
Ethanesulfonate transport via diffusion (extracellular to periplasm) | Ethanesulfonate [extracellular space] <=> Ethanesulfonate [periplasm] | several | - | k141_126_25 or k141_192_67 or k141_25_21 or k141_266_1 or k141_273_20 | -
Ethanol transport via diffusion (extracellular to periplasm) | Ethanol [extracellular space] <=> Ethanol [periplasm] | several | - | k141_126_25 or k141_192_67 or k141_25_21 or k141_266_1 or k141_273_20 | -
Fructose 6-phosphate transport via diffusion (extracellular to periplasm) | D-Fructose 6-phosphate [extracellular space] <=> D-Fructose 6-phosphate [periplasm] | several | - | k141_126_25 or k141_192_67 or k141_25_21 or k141_266_1 or k141_273_20 | -
Formaldehyde transport via diffusion (extracellular to periplasm) | Formaldehyde [extracellular space] <=> Formaldehyde [periplasm] | several | - | k141_126_25 or k141_192_67 or k141_25_21 or k141_266_1 or k141_273_20 | -
Iron (II) transport via diffusion (extracellular to periplasm) | Fe2+ [extracellular space] <=> Fe2+ [periplasm] | several | - | k141_126_25 or k141_192_67 or k141_212_68 or k141_25_21 or k141_266_1 or k141_273_20 | -
Iron (III) transport via diffusion (extracellular to periplasm) | Iron (Fe3+) [extracellular space] <=> Iron (Fe3+) [periplasm] | several | - | k141_126_25 or k141_192_67 or k141_25_21 or k141_266_1 or k141_273_20 | -
Formamide transport via diffusion extracellular to periplasm | Formamide [extracellular space] <=> Formamide [periplasm] | several | - | k141_126_25 or k141_25_21 or k141_266_1 or k141_273_20 | -
Formate transport via diffusion (extracellular to periplasm) | Formate [extracellular space] <=> Formate [periplasm] | several | - | k141_126_25 or k141_192_67 or k141_25_21 or k141_266_1 or k141_273_20 | -
D-fructuronate transport via diffusion (extracellular) | D-Fructuronate [extracellular space] <=> D-Fructuronate [periplasm] | several | - | k141_126_25 or k141_192_67 or k141_25_21 or k141_266_1 or k141_273_20 | -
D-fructose transport via diffusion (extracellular to periplasm) | D-Fructose [extracellular space] <=> D-Fructose [periplasm] | several | - | k141_126_25 or k141_192_67 or k141_25_21 or k141_266_1 or k141_273_20 | -
L-fucose transport via diffusion (extracellular to periplasm) | L-Fucose [extracellular space] <=> L-Fucose [periplasm] | several | - | k141_126_25 or k141_192_67 or k141_25_21 or k141_266_1 or k141_273_20 | -
Fumarate transport via diffusion (extracellular to periplasm) | Fumarate [extracellular space] <=> Fumarate [periplasm] | several | - | k141_126_25 or k141_192_67 or k141_25_21 or k141_266_1 or k141_273_20 | -
Fusidic acid transport via diffusion (extracellular to periplasm) | Fusidic acid [extracellular space] <=> Fusidic acid [periplasm] | several | - | k141_126_25 or k141_25_21 or k141_266_1 or k141_273_20 | -
D-glucose 1-phosphate transport via diffusion | D-Glucose 1-phosphate [extracellular space] <=> D-Glucose 1-phosphate [periplasm] | several | - | k141_126_25 or k141_192_67 or k141_25_21 or k141_266_1 or k141_273_20 | -
Glycero-3-phosphocholine transport via diffusion (extracellular to periplasm) | Sn-Glycero-3-phosphocholine [extracellular space] <=> Sn-Glycero-3-phosphocholine [periplasm] | several | - | k141_126_25 or k141_192_67 or k141_25_21 or k141_266_1 or k141_273_20 | -
Glycero-3-phosphoethanolamine transport via diffusion (extracellular to periplasm) | Sn-Glycero-3-phosphoethanolamine [extracellular space] <=> Sn-Glycero-3-phosphoethanolamine [periplasm] | several | - | k141_126_25 or k141_192_67 or k141_25_21 or k141_266_1 or k141_273_20 | -
Glycerophoglycerol transport via diffusion (extracellular to periplasm) | Glycerophosphoglycerol [extracellular space] <=> Glycerophosphoglycerol [periplasm] | several | - | k141_126_25 or k141_192_67 or k141_25_21 or k141_266_1 or k141_273_20 | -
Glycero-3-phospho-1-inositol transport via diffusion (extracellular to periplasm) | Sn-Glycero-3-phospho-1-inositol [extracellular space] <=> Sn-Glycero-3-phospho-1-inositol [periplasm] | several | - | k141_126_25 or k141_192_67 or k141_25_21 or k141_266_1 or k141_273_20 | -
Glycerophosphserine transport via diffusion (extracellular to periplasm) | Glycerophosphoserine [extracellular space] <=> Glycerophosphoserine [periplasm] | several | - | k141_126_25 or k141_192_67 or k141_25_21 or k141_266_1 or k141_273_20 | -
Glucose 6-phosphate transport via diffusion (extracellular to periplasm) | D-Glucose 6-phosphate [extracellular space] <=> D-Glucose 6-phosphate [periplasm] | several | - | k141_126_25 or k141_192_67 or k141_25_21 or k141_266_1 or k141_273_20 | -
D-galactose 1-phosphate transport via diffusion (extracellular to periplasm) | Alpha-D-Galactose 1-phosphate [extracellular space] <=> Alpha-D-Galactose 1-phosphate [periplasm] | several | - | k141_126_25 or k141_192_67 or k141_25_21 or k141_266_1 or k141_273_20 | -
D Galactosamine transport transport via diffusion extracellular to periplasm | D Galactosamine C6H13NO5 [extracellular space] <=> D Galactosamine C6H13NO5 [periplasm] | several | - | k141_126_25 or k141_25_21 or k141_266_1 or k141_273_20 | -
Beta D-galactose transport via diffusion (extracellular to periplasm) | Beta D-Galactose [extracellular space] <=> Beta D-Galactose [periplasm] | several | - | k141_126_25 or k141_192_67 or k141_25_21 or k141_266_1 or k141_273_20 | -
L-galactonate transport via diffusion (extracellular to periplasm) | L-Galactonate [extracellular space] <=> L-Galactonate [periplasm] | several | - | k141_126_25 or k141_192_67 or k141_25_21 or k141_266_1 or k141_273_20 | -
D-galactonate transport via diffusion (extracellular to periplasm) | D-Galactonate [extracellular space] <=> D-Galactonate [periplasm] | several | - | k141_126_25 or k141_192_67 or k141_25_21 or k141_266_1 or k141_273_20 | -
D-galactarte transport via diffusion (extracellular to periplasm) | D-Galactarate [extracellular space] <=> D-Galactarate [periplasm] | several | - | k141_126_25 or k141_192_67 or k141_25_21 or k141_266_1 or k141_273_20 | -
Galactitol transport via diffusion (extracellular to periplasm) | Galactitol [extracellular space] <=> Galactitol [periplasm] | several | - | k141_126_25 or k141_192_67 or k141_25_21 or k141_266_1 or k141_273_20 | -
D-galacturonate transport via diffusion (extracellular to periplasm) | D-Galacturonate [extracellular space] <=> D-Galacturonate [periplasm] | several | - | k141_126_25 or k141_192_67 or k141_25_21 or k141_266_1 or k141_273_20 | -
D-galactose transport via diffusion (extracellular to periplasm) | D-Galactose [extracellular space] <=> D-Galactose [periplasm] | several | - | k141_126_25 or k141_192_67 or k141_25_21 or k141_266_1 or k141_273_20 | -
D-glucosamine 6-phosphate transport via diffusion (extracellular to periplasm) | D-Glucosamine 6-phosphate [extracellular space] <=> D-Glucosamine 6-phosphate [periplasm] | several | - | k141_126_25 or k141_192_67 or k141_25_21 or k141_266_1 or k141_273_20 | -
D-glucosamine transport via diffusion (extracellular to periplasm) | D-Glucosamine [extracellular space] <=> D-Glucosamine [periplasm] | several | - | k141_126_25 or k141_192_67 or k141_25_21 or k141_266_1 or k141_273_20 | -
Gamma-butyrobetaine transport via diffusion (extracellular to periplasm) | Gamma-butyrobetaine [extracellular space] <=> Gamma-butyrobetaine [periplasm] | several | - | k141_126_25 or k141_25_21 or k141_266_1 or k141_273_20 | -
GDP transport via diffusion (extracellular to periplasm) | GDP [extracellular space] <=> GDP [periplasm] | several | - | k141_126_25 or k141_192_67 or k141_25_21 or k141_266_1 or k141_273_20 | -
D-gluconate transport via diffusion (extracellular to periplasm) | D-Gluconate [extracellular space] <=> D-Gluconate [periplasm] | several | - | k141_126_25 or k141_192_67 or k141_25_21 or k141_266_1 or k141_273_20 | -
D-glucarate transport via diffusion (extracellular to periplasm) | D-Glucarate [extracellular space] <=> D-Glucarate [periplasm] | several | - | k141_126_25 or k141_192_67 or k141_25_21 or k141_266_1 or k141_273_20 | -
D-glucuronate 1-phosphate transport via diffusion (extracellular to periplasm) | D-Glucuronate 1-phosphate [extracellular space] <=> D-Glucuronate 1-phosphate [periplasm] | several | - | k141_126_25 or k141_192_67 or k141_25_21 or k141_266_1 or k141_273_20 | -
D-glucuronat transport via diffusion (extracellular to periplasm) | D-Glucuronate [extracellular space] <=> D-Glucuronate [periplasm] | several | - | k141_126_25 or k141_192_67 or k141_25_21 or k141_266_1 or k141_273_20 | -
Glucose transport via diffusion (extracellular to periplasm) | D-Glucose [extracellular space] <=> D-Glucose [periplasm] | several | - | k141_126_25 or k141_25_21 or k141_266_1 or k141_273_20 | -
L-glutamine transport via diffusion (extracellular to periplasm) | L-Glutamine [extracellular space] <=> L-Glutamine [periplasm] | several | - | k141_126_25 or k141_192_67 or k141_25_21 or k141_266_1 or k141_273_20 | -
L-glutamate transport via diffusion (extracellular to periplasm) | L-Glutamate [extracellular space] <=> L-Glutamate [periplasm] | several | - | k141_126_25 or k141_192_67 or k141_25_21 or k141_266_1 or k141_273_20 | -
Glyceraldehyde transport via diffusion (extracellular to periplasm) | D-Glyceraldehyde [extracellular space] <=> D-Glyceraldehyde [periplasm] | several | - | k141_126_25 or k141_192_67 or k141_25_21 or k141_266_1 or k141_273_20 | -